Tryptophan metabolism in an organism or community that the file does not name
Subsystem of SRR9220065.asm1 (Gibbons-Lab/2021_microbiome_course_data), a genome-scale metabolic model of an organism or community that the file does not name. It holds 5 reactions and 10 genes.
The model file names no subsystems; reactions are grouped by the subsystem or pathway that their identifiers have in BiGG, VMH, KEGG or MetaCyc, so a group may be only a fragment of its pathway.

reaction | equation | compartment | EC | gene rule | PMID
LTDCL: L-Tryptophan decarboxy-lyase | H+ + L-Tryptophan → CO2 + Tryptamine cytosol | cytosol | 4.1.1.28 | - | -
TRYPTAOX: Tryptamine:oxygen oxidoreductase(deaminating)(flavin-containing) | H2O + O2 + Tryptamine cytosol → Hydrogen peroxide + Indole 3 acetaldehyde + Ammonium | cytosol | 1.4.3.21, 1.4.3.22, 1.4.3.4, 1.4.3.5, 1.4.3.6, 1.5.3.17 | k141_160_145 | -
ALDD20x: Aldehyde dehydrogenase (indole-3-acetaldehyde, NAD) | H2O + Indole 3 acetaldehyde + NAD+ → 2 H+ + Indole 3 acetate + NADH | cytosol | 1.2.1.3 | k141_160_88 or k141_361_180 or k141_499_35 or k141_733_42 | -
ODH2E | 2 Oxoadipate + CoA + NAD+ → CO2 + Glutaryl-CoA mitochondria + NADH | cytosol | - | k141_760_22 | -
TRPTA: Tryptophan transaminase | 2-Oxoglutarate + L-Tryptophan ⇌ L-Glutamate + Indolepyruvate | cytosol | 2.6.1.27 | k141_476_50 or k141_733_598 or k141_733_673 or k141_797_248 | -